One subsystem of AGORA2 Salmonella enterica subsp enterica serovar Enteritidis str CDC 2010K 1559, a genome-scale metabolic model of Salmonella enterica subsp enterica serovar Enteritidis str CDC 2010K 1559, version 2.01: 10 reactions and 10 genes.

1. (S)-3-Hydroxybutanoyl-coa[c] 3-epimerase, EC 5.1.2.3
   (S)-3-hydroxybutanoyl-CoA(4-) <-> (R)-3-hydroxybutanoyl-CoA(4-)  (cytosol)
   Genes: SEEE1559_RS25420 or SEEE1559_RS32930

2. (R)-3-Hydroxybutanoate:NAD+ oxidoreductase, EC 1.1.1.30
   (R)-3-hydroxybutyrate + NAD+ <-> Acetoacetate + H+ + NADH  (cytosol)
   Genes: SEEE1559_RS40130

3. Acetyl-CoA:acetoacetyl-CoA transferase, reversible, EC 2.8.3.8
   Acetoacetyl-CoA + Acetate <-> Acetoacetate + Acetyl-CoA  (cytosol)
   Genes: SEEE1559_RS36565 and SEEE1559_RS36565

4. acetyl-CoA: 4-hydroxybutanoate CoA transferase, EC 2.8.3.-
   4-Hydroxybutanoate + Acetyl-CoA <-> 4-Hydroxybutyryl-CoA + Acetate  (cytosol)
   Genes: SEEE1559_RS31900

5. Acetyl-CoA:butyrate-CoA transferase, reversible, EC 2.8.3.8
   Acetate + Butanoyl-CoA <-> Acetyl-CoA + Butyrate  (cytosol)
   Genes: SEEE1559_RS36565 and SEEE1559_RS36565

6. glutaryl-CoA dehydrogenase, EC 1.3.8.6
   FAD + glutaryl-CoA(5-) + H+ -> crotonoyl-CoA(4-) + CO2 + FADH2  (cytosol)

7. acyl-CoA dehydrogenase (butanoyl-CoA), EC 1.3.8.1
   crotonoyl-CoA(4-) + H+ + NADH <-> Butanoyl-CoA + NAD+  (cytosol)
   Genes: SEEE1559_RS44325

8. Hydroxymethylglutaryl-CoA lyase, EC 4.1.3.4
   Hydroxymethylglutaryl-CoA -> Acetoacetate + Acetyl-CoA  (cytosol)
   Genes: SEEE1559_RS31890

9. succinate-semialdehyde dehydrogenase (NAD), reversible, EC 1.2.1.16, 1.2.1.24
   H2O + NAD+ + Succinic semialdehyde <-> 2 H+ + NADH + Succinate  (cytosol)
   Genes: SEEE1559_RS35750 or SEEE1559_RS43995

10. succinate-semialdehyde dehydrogenase (NADP), reversible, EC 1.2.1.16
   H2O + NADP+ + Succinic semialdehyde <-> 2 H+ + NADPH + Succinate  (cytosol)
   Genes: SEEE1559_RS42240

Subsystem: Butanoate metabolism